lane122s000601_bin.8.s (franciscozorrilla/soil_auxo): genome-scale metabolic model of an organism or community that the file does not name
File lane122s000601_bin.8.s.xml in the GitHub repository franciscozorrilla/soil_auxo.
Description: This model was built with CarveMe version 1.5.1

The model has 699 reactions, 572 metabolites and 199 genes. Metabolites by compartment: cytosol 442, extracellular space 97, periplasm 33.
The model file names no subsystems; reactions are grouped by the subsystem or pathway that their identifiers have in BiGG, VMH, KEGG or MetaCyc, so a group may be only a fragment of its pathway.

Subsystems (reactions, genes):
- Exchange and demand reactions: 97, 0
- Cofactor and Prosthetic Group Biosynthesis: 56, 24
- Transport: 52, 19
- Nucleotide Salvage Pathway: 39, 16
- Alternate Carbon Metabolism: 21, 10
- Transport, extracellular: 20, 3
- Transport, Inner Membrane: 20, 10
- Transport, Outer Membrane Porin: 19, 0
- Purine and Pyrimidine Biosynthesis: 19, 13
- Valine, leucine, and isoleucine metabolism: 18, 9
- Tyrosine, Tryptophan, and Phenylalanine Metabolism: 18, 13
- Arginine and proline metabolism: 17, 12
- Cell Envelope Biosynthesis: 15, 3
- Membrane Lipid Metabolism: 13, 2
- Glycolysis / Gluconeogenesis: 13, 8
- Amino Acid Metabolism: 13, 3
- Threonine and Lysine Metabolism: 10, 5
- Histidine metabolism: 10, 9
- Cysteine Metabolism: 9, 5
- Methionine Metabolism: 9, 7
- Oxidative Phosphorylation: 8, 5
- Amino acids and related molecules: 8, 6
- Inorganic Ion Transport and Metabolism: 8, 5
- Butanoate metabolism: 7, 3
- Citric Acid Cycle: 7, 7
- Folate Metabolism: 7, 3
- Pyrimidine catabolism: 6, 1
- Pyruvate metabolism: 5, 3
- Reactions with no subsystem: 5, 1
- Transport, Outer Membrane: 5, 0
- Glycine and Serine Metabolism: 5, 4
- Pentose phosphate pathway: 5, 2
- Murein Recycling: 4, 1
- Transport of unknown mechanism: 4, 0
- Nucleotide Metabolism: 4, 1
- Coenzymes and prosthetic groups: 4, 1
- Alanine and Aspartate Metabolism: 4, 3
- Fatty Acid Metabolism: 4, 0
- Central Metabolism: 4, 3
- Anaplerotic Reactions: 4, 3
- Lysine biosynthesis: 3, 1
- Carbohydrates and related molecules: 3, 1
- ATP-driven transport: 3, 1
- Aromatic Compound degradation: 3, 0
- Energy Metabolism: 3, 2
- Membrane bioenergetics: 3, 1
- Glycine, serine and threonine metabolism: 3, 1
- Pyrimidine metabolism: 3, 2
- Cofactor and Prosthetic Group Metabolism: 3, 1
- Vitamins and Cofactor Biosynthesis: 3, 1
- Folate biosynthesis: 3, 0
- Nucleotides and nucleic acids: 2, 0
- Alternate Carbon and Nitrogen source, Ectoine Metabolism: 2, 0
- Phenylalanine, tyrosine and tryptophan biosynthesis: 2, 1
- Sulfur metabolism: 2, 1
- Starch and sucrose metabolism: 2, 0
- Glyoxylate and dicarboxylate metabolism: 2, 0
- Transport, ABC system: 2, 0
- Fructose and mannose metabolism: 2, 2
- Phosphate and sulfur: 2, 1
- PEP-dependent transporter: 2, 0
- Fatty acid synthesis: 2, 1
- Methylglyoxal Metabolism: 2, 1
- Mannitol Metabolism: 2, 1
- NAD Metabolism: 2, 1
- Biomass and maintenance functions: 2, 2
- Thiamine metabolism: 2, 0
- Pantothenate and CoA biosynthesis: 1, 0
- Fatty Acid Degradation: 1, 0
- Alternate Carbon, Butanediol Metabolism: 1, 1
- Purine metabolism (De novo): 1, 1
- IMP Biosynthesis: 1, 2
- Stickland Reaction: 1, 0
- Glycerolipid metabolism: 1, 2
- Valine, leucine and isoleucine degradation: 1, 0
- Iron uptake and metabolism: 1, 0
- Cholesterol metabolism: 1, 1
- Galactose metabolism: 1, 0
- One carbon pool by folate: 1, 0
- Glutamate metabolism: 1, 1
- Lipid Metabolism: 1, 0
- Carbohydrate Metabolism: 1, 0
- Sulfite metabolism: 1, 0
- Citrate cycle (TCA cycle): 1, 1
- Terpenoid backbone biosynthesis: 1, 0
- Polyprenyl Metabolism: 1, 0
- Lipids: 1, 1
- Fatty acid elongation: 1, 1
- Lysine metabolism: 1, 0
- Cofactor and Prosthetic Group Biosynthesis, Terpenoid backbone biosynthesis: 1, 0
- Cysteine and methionine metabolism: 1, 0
- Purine metabolism: 1, 1
- Other: 1, 0
- Nitrogen metabolism: 1, 0
- TCA cycle: 1, 2
- Nucleotides: 1, 1
- Alanine, aspartate and glutamate metabolism: 1, 1
- Oxidoreduction of electron transfer metabolites: 1, 0
- Sulfur Cysteine and methionine metabolism: 1, 0
- Porphyrin and chlorophyll metabolism: 1, 0
- Tryptophan metabolism: 1, 1
- Amino sugar and nucleotide sugar metabolism: 1, 0
- UREA CYCLE: 1, 3
- Urea cycle/amino group metabolism: 1, 0
- Methane metabolism: 1, 0

Biomass reaction Biomass reaction: 0.000223 10-Formyltetrahydrofolate + 0.513689 L-Alanine + 0.000223 S-Adenosyl-L-methionine + 0.295792 L-Arginine + 0.241055 L-Asparagine + 0.241055 L-Aspartate + 54.1248 ATP + 0.005205 Calcium + 0.005205 Chloride + 0.000576 Coenzyme A + 0.0001 Co2+ + 0.133508 CTP + 0.000709 Copper + 0.09158 L-Cysteine + 0.026166 DATP + 0.027017 DCTP + 0.027017 DGTP + 0.026166 DTTP + 0.000223 Flavin adenine dinucleotide oxidized + 0.006715 Fe2+ + 0.007808 Iron (Fe3+) + 0.26316 L-Glutamine + 0.26316 L-Glutamate + 0.612638 Glycine + 0.215096 GTP + 48.6015 H2O + 0.094738 L-Histidine + 0.290529 L-Isoleucine + 0.195193 Potassium + 0.450531 L-Leucine + 0.343161 L-Lysine + 0.153686 L-Methionine + 0.008675 Magnesium + 0.000223 5,10-Methylenetetrahydrofolate + 0.000691 Manganese + 0.0001 Menaquinol 8 + 0.001831 Nicotinamide adenine dinucleotide + 0.000447 Nicotinamide adenine dinucleotide phosphate + 0.185265 L-Phenylalanine + 0.221055 L-Proline + 0.000223 Pyridoxal 5'-phosphate + 0.000223 Riboflavin C17H20N4O6 + 0.215792 L-Serine + 0.004338 Sulfate + 0.000223 5,6,7,8-Tetrahydrofolate + 0.000223 Thiamine diphosphate + 0.253687 L-Threonine + 0.056843 L-Tryptophan + 0.137896 L-Tyrosine + 0.1 Undecaprenyl-diphospho-N-acetylmuramoyl-(N-acetylglucosamine)-L-ala-D-glu-meso-2,6-diaminopimeloyl-D-ala-D-ala + 0.144104 UTP + 0.423162 L-Valine + 0.000341 Zinc => 53.95 ADP + 53.95 H+ + 53.9457 Phosphate + 0.773903 Diphosphate